One subsystem of AGORA2 Escherichia coli KTE175, a genome-scale metabolic model of Escherichia coli KTE175, version 2.01: 3 reactions and 2 genes.

1. 3-oxoadipyl-CoA thiolase, EC 2.3.1.174
   CoA + 3-Oxoadipyl-CoA -> Acetyl-CoA + Succinyl-CoA  (cytosol)

2. 1,2-dihydrodihydroxybenzoate dehydrogenase, EC 1.3.1.25
   cis-1,2-dihydroxycyclohexa-3,5-diene-1-carboxylate + NAD+ -> Catechol + CO2 + H+ + NADH  (cytosol)
   Genes: WP_000347643.1

3. benzoylformate carboxy-lyase
   Benzoylformate + H+ <-> Benzaldehyde + CO2  (cytosol)
   Genes: A135_RS0125295

Subsystem: Benzoate degradation